One subsystem of 2702.506 (emmamglass/bacterialvaginosis_interactions), a genome-scale metabolic model of Gardnerella vaginalis: 3 reactions and 2 genes.
The model file names no subsystems; reactions are grouped by the subsystem or pathway that their identifiers have in BiGG, VMH, KEGG or MetaCyc, so a group may be only a fragment of its pathway.
Gene identifiers with a prefix, such as gvg:HMPREF0421_20574, appear to be sequence matches in KEGG and can belong to other species.

reaction | equation | compartment | EC | gene rule | PMID
Acetate Kinase (Ec:2.7.2.1) | Acetate + ATP <-> Acetylphosphate + ADP | cytosol | 2.7.2.1, 2.7.2.15 | gvg:HMPREF0421_20574 | -
Acetyl-Coa:Phosphate Acetyltransferase | Phosphate + Acetyl-CoA <-> CoA + Acetylphosphate | cytosol | 2.3.1.8 | gvh:HMPREF9231_0975 | -
Cysteamine:oxygen oxidoreductase | Cysteamine + O2 <-> Hypotaurine + H+ | cytosol | 1.13.11.19 | - | -

Genes: gvg:HMPREF0421_20574, gvh:HMPREF9231_0975

Subsystem: Taurine and hypotaurine metabolism